Rhodoluna (celawson87/reverseEcology): Fatty acid biosynthesis
Organism: an organism or community that the file does not name
25 reactions and 6 genes.
The model file names no subsystems; reactions are grouped by the subsystem or pathway that their identifiers have in BiGG, VMH, KEGG or MetaCyc, so a group may be only a fragment of its pathway.

reaction | equation | compartment | EC | gene rule | PMID
(3R)-3-Hydroxyoctanoyl-[acyl-carrier-protein]:NADP+ oxidoreductase | NADP + (R)-3-Hydroxyoctanoyl-[acyl-carrier protein] ⇌ NADPH + H+ + 3-oxooctanoyl-acp | cytosol | 1.1.1.100, 2.3.1.85, 2.3.1.86 | Rhodoluna_CDS_2153 | -
Hexadecanoyl-[acyl-carrier protein:malonyl-CoA | NADPH + H+ + (2E)-Hexadecenoyl-[acp] → NADP + hexadecanoyl-acp | cytosol | 1.3.1.10, 2.3.1.85 | Rhodoluna_CDS_2154 | -
hexadecanoyl-ACP:[acyl-carrier-protein] transferase | CoA + hexadecanoyl-acp ⇌ Palmitoyl-CoA + ACP | cytosol | - | Rhodoluna_CDS_2008 | -
malonyl-ACP:[acyl-carrier-protein] transferase | Malonyl-CoA + ACP ⇌ CoA + Malonyl-acyl-carrierprotein- | cytosol | 2.3.1.39, 2.3.1.85, 2.3.1.86 | Rhodoluna_CDS_2008 | -
butyryl-[acyl-carrier protein]:malonyl-[acyl-carrier-protein] | H+ + Butyryl-ACP + Malonyl-acyl-carrierprotein- → CO2 + 3-Oxohexanoyl-[acp] + ACP | cytosol | 2.3.1.179, 2.3.1.180, 2.3.1.41 | Rhodoluna_CDS_2007 and Rhodoluna_CDS_2005 | -
(3R)-3-Hydroxyhexanoyl-[acyl-carrier-protein]:NADP+ oxidoreductase | NADP + D-3-Hydroxyhexanoyl-[acp] ⇌ NADPH + H+ + 3-Oxohexanoyl-[acp] | cytosol | 1.1.1.100, 2.3.1.85, 2.3.1.86 | Rhodoluna_CDS_2153 | -
acetyl-CoA:[acyl-carrier-protein] S-acetyltransferase | Acetyl-CoA + ACP ⇌ CoA + Acetyl-ACP | cytosol | 2.3.1.179, 2.3.1.180, 2.3.1.38 | Rhodoluna_CDS_2007 and Rhodoluna_CDS_2005 | -
Acyl-[acyl-carrier-protein]:malonyl-[acyl-carrier-protein] | H+ + Malonyl-acyl-carrierprotein- + Acetyl-ACP → CO2 + Acetoacetyl-ACP + ACP | cytosol | 2.3.1.179, 2.3.1.180, 2.3.1.41 | Rhodoluna_CDS_2007 and Rhodoluna_CDS_2005 | -
(3R)-3-Hydroxybutanoyl-[acyl-carrier protein]:NADP+ oxidoreductase | NADP + (R)-3-Hydroxybutanoyl-[acyl-carrier protein] ⇌ NADPH + H+ + Acetoacetyl-ACP | cytosol | 1.1.1.100, 2.3.1.85, 2.3.1.86 | Rhodoluna_CDS_2153 | -
hexanoyl-[acyl-carrier protein]:malonyl-[acyl-carrier-protein] | H+ + Hexanoyl-ACP + Malonyl-acyl-carrierprotein- → CO2 + 3-oxooctanoyl-acp + ACP | cytosol | 2.3.1.179, 2.3.1.180, 2.3.1.41 | Rhodoluna_CDS_2007 and Rhodoluna_CDS_2005 | -
dodecanoyl-[acyl-carrier-protein]:malonyl-[acyl-carrier-protein] | H+ + Dodecanoyl-ACP + Malonyl-acyl-carrierprotein- → CO2 + 3-oxotetradecanoyl-acp + ACP | cytosol | 2.3.1.179, 2.3.1.180, 2.3.1.41 | Rhodoluna_CDS_2007 and Rhodoluna_CDS_2005 | -
(3R)-3-Hydroxytetradecanoyl-[acyl-carrier-protein]:NADP+ | NADP + HMA ⇌ NADPH + H+ + 3-oxotetradecanoyl-acp | cytosol | 1.1.1.100, 2.3.1.85, 2.3.1.86 | Rhodoluna_CDS_2153 | -
Decanoyl-[acyl-carrier protein]:malonyl-[acyl-carrier-protein] | H+ + Decanoyl-ACP + Malonyl-acyl-carrierprotein- → CO2 + 3-oxododecanoyl-acp + ACP | cytosol | 2.3.1.179, 2.3.1.180, 2.3.1.41 | Rhodoluna_CDS_2007 and Rhodoluna_CDS_2005 | -
(3R)-3-Hydroxydodecanoyl-[acyl-carrier-protein]:NADP+ oxidoreductase | NADP + D-3-Hydroxydodecanoyl-[acp] ⇌ NADPH + H+ + 3-oxododecanoyl-acp | cytosol | 1.1.1.100, 2.3.1.85, 2.3.1.86 | Rhodoluna_CDS_2153 | -
Tetradecanoyl-[acyl-carrier protein]:malonyl-[acyl-carrier-protein] | H+ + Myristoyl-ACP + Malonyl-acyl-carrierprotein- → CO2 + 3-oxohexadecanoyl-acp + ACP | cytosol | 2.3.1.179, 2.3.1.180, 2.3.1.41 | Rhodoluna_CDS_2007 and Rhodoluna_CDS_2005 | -
(3R)-3-Hydroxypalmitoyl-[acyl-carrier-protein]:NADP+ oxidoreductase | NADP + R-3-hydroxypalmitoyl-acyl-carrierprotein- ⇌ NADPH + H+ + 3-oxohexadecanoyl-acp | cytosol | 1.1.1.100, 2.3.1.85, 2.3.1.86 | Rhodoluna_CDS_2153 | -
Octanoyl-[acyl-carrier protein]:malonyl-[acyl-carrier-protein] | H+ + Octanoyl-ACP + Malonyl-acyl-carrierprotein- → CO2 + 3-oxodecanoyl-acp + ACP | cytosol | 2.3.1.179, 2.3.1.180, 2.3.1.41 | Rhodoluna_CDS_2007 and Rhodoluna_CDS_2005 | -
(3R)-3-Hydroxydecanoyl-[acyl-carrier-protein]:NADP+ oxidoreductase | NADP + (R)-3-Hydroxydecanoyl-[acyl-carrier protein] ⇌ NADPH + H+ + 3-oxodecanoyl-acp | cytosol | 1.1.1.100, 2.3.1.85, 2.3.1.86 | Rhodoluna_CDS_2153 | -
Decanoyl-[acyl-carrier protein]:malonyl-CoA | NADPH + H+ + (2E)-Decenoyl-[acp] → NADP + Decanoyl-ACP | cytosol | 1.3.1.10, 2.3.1.85 | Rhodoluna_CDS_2154 | -
Tetradecanoyl-[acyl-carrier protein]:malonyl-CoA | NADPH + H+ + (2E)-Tetradecenoyl-[acp] → NADP + Myristoyl-ACP | cytosol | 1.3.1.10, 2.3.1.85 | Rhodoluna_CDS_2154 | -
Dodecanoyl-[acyl-carrier protein]: malonyl-CoA | NADPH + H+ + (2E)-Dodecenoyl-[acp] → NADP + Dodecanoyl-ACP | cytosol | 1.3.1.10, 1.3.1.39, 2.3.1.85 | Rhodoluna_CDS_2154 | -
Hexanoyl-[acyl-carrier protein]:oxoacyl- and enoyl-reducing and | NADPH + H+ + (2E)-Hexenoyl-[acp] → NADP + Hexanoyl-ACP | cytosol | 1.3.1.10, 1.3.1.39, 2.3.1.85 | Rhodoluna_CDS_2154 | -
Octanoyl-[acyl-carrier protein]:malonyl-CoA | NADPH + H+ + (2E)-Octenoyl-[acp] → NADP + Octanoyl-ACP | cytosol | 1.3.1.10, 1.3.1.39, 2.3.1.85 | Rhodoluna_CDS_2154 | -
Palmitate:CoA ligase (AMP-forming) | ATP + CoA + H+ + Palmitate → PPi + AMP + Palmitoyl-CoA | cytosol | 6.2.1.3 | Rhodoluna_CDS_2229 | -
Butyryl-[acyl-carrier protein]:malonyl-CoA | NADPH + H+ + But-2-enoyl-[acyl-carrier protein] → NADP + Butyryl-ACP | cytosol | 1.3.1.10 | Rhodoluna_CDS_2154 | -